# Cardiolipin Biosynthesis CL(i-14:0/18:2(9Z,11Z)/19:0/i-21:0) (SMP0324146, PW329834)

Organism: Mus musculus
Category: Metabolite Pathway / Metabolic
Propagated by homology from PW244014

## Summary
Cardiolipin (CL) is an important component of the inner mitochondrial membrane where it constitutes about 20% of the total lipid composition. It is essential for the optimal function of numerous enzymes that are involved in mitochondrial energy metabolism (Wikipedia). Cardiolipin biosynthesis occurs mainly in the mitochondria, but there also exists an alternative synthesis route for CDP-diacylglycerol that takes place in the endoplasmic reticulum. This second route may supplement this pathway. All membrane-localized enzymes are coloured dark green in the image. First, dihydroxyacetone phosphate (or glycerone phosphate) from glycolysis is used by the cytosolic enzyme glycerol-3-phosphate dehydrogenase [NAD(+)] to synthesize sn-glycerol 3-phosphate. Second, the mitochondrial outer membrane enzyme glycerol-3-phosphate acyltransferase esterifies an acyl-group to the sn-1 position of sn-glycerol 3-phosphate to form 1-acyl-sn-glycerol 3-phosphate (lysophosphatidic acid or LPA). Third, the enzyme 1-acyl-sn-glycerol-3-phosphate acyltransferase converts LPA into phosphatidic acid (PA or 1,2-diacyl-sn-glycerol 3-phosphate) by esterifying an acyl-group to the sn-2 position of the glycerol backbone. PA is then transferred to the inner mitochondrial membrane to continue cardiolipin synthesis. Fourth, magnesium-dependent phosphatidate cytidylyltransferase catalyzes the conversion of PA into CDP-diacylglycerol. Fifth, CDP-diacylglycerol--glycerol-3-phosphate 3-phosphatidyltransferase synthesizes phosphatidylglycerophosphate (PGP). Sixth, phosphatidylglycerophosphatase and protein-tyrosine phosphatase dephosphorylates PGP to form phosphatidylglycerol (PG). Last, cardiolipin synthase catalyzes the synthesis of cardiolipin by transferring a phosphatidyl group from a second CDP-diacylglycerol to PG. It requires a divalent metal cation cofactor.

## Proteins
Glycerol-3-phosphate dehydrogenase [NAD(+)], cytoplasmic (Gpd1, P13707); Glycerol-3-phosphate dehydrogenase [NAD(+)], cytoplasmic (Gpd1, Q5DTS5); 1-Acyl-sn-glycerol-3-phosphate acyltransferase epsilon (Agpat5, Q9D1E8); 1-acyl-sn-glycerol-3-phosphate acyltransferase epsilon (Agpat5, Q8CGN6); Phosphatidate cytidylyltransferase 2 (Cds2, Q99L43); Phosphatidate cytidylyltransferase 2 (Cds2, Q6NSU1); CDP-diacylglycerol--glycerol-3-phosphate 3-phosphatidyltransferase, mitochondrial (Pgs1, Q8BHF7); CDP-diacylglycerol--glycerol-3-phosphate 3-phosphatidyltransferase, mitochondrial (Pgs1, Q8R4R7); Phosphatidylglycerophosphatase and protein-tyrosine phosphatase 1 (Ptpmt1, Q66GT5); Phosphatidylglycerophosphatase and protein-tyrosine phosphatase 1 (Ptpmt1, Q9D622); Glycerol-3-phosphate acyltransferase; Cardiolipin synthase

## Genes in the diagram
Gpam, Crls1

## Metabolites
(9Z,11Z)-Octadecadienoyl-CoA; CDP-DG(i-14:0/18:2(9Z,11Z)); Coenzyme A; Cytidine monophosphate; Cytidine triphosphate; Dihydroxyacetone phosphate; Glycerol 3-phosphate; Hydrogen Ion; Isotetradecanoyl-CoA; LysoPA(i-14:0/0:0); NAD; NADH; PG(16:0/16:0); Phosphate; Pyrophosphate; Water

## Reactions among these elements
1. Dihydroxyacetone phosphate + NADH => Glycerol 3-phosphate + NAD; enzyme: Glycerol-3-phosphate dehydrogenase [NAD(+)], cytoplasmic (Gpd1)
2. Isotetradecanoyl-CoA + Glycerol 3-phosphate => Coenzyme A + LysoPA(i-14:0/0:0); enzyme: Glycerol-3-phosphate acyltransferase

## References
PMID 3027100, PMID 3755721, PMID 3015943, PMID 1721057, PMID 16682971, PMID 16141072